all_models_refined (auz107/DS_Lab): Carotenoid biosynthesis
Organism: Chlamydomonas reinhardtii
23 reactions and 15 genes.

reaction | equation | compartment | EC | gene rule | PMID
CHYA1: alpha-carotene hydroxylase (zeinoxanthin forming) | alpha-Carotene + H+ + NADPH + O2 → H2O + NADP+ + Zeinoxanthin | thylakoid lumen | 1.14.99 | CRv4_Au5.s17.g7679.t1 or CRv4_Au5.s2.g9059.t1 | -
ZHY: zeinoxanthin hydroxylase | H+ + NADPH + O2 + Zeinoxanthin → H2O + Lutein + NADP+ | thylakoid lumen | 1.14.99.45 | CRv4_Au5.s1.g1522.t1 or CRv4_Au5.s1.g2309.t1 or CRv4_Au5.s15.g5977.t1 or CRv4_Au5.s8.g14924.t1 | -
LUTH: lutein hydroxylase | H+ + Lutein + NADPH + O2 ⇌ H2O + Loroxanthin + NADP+ | thylakoid lumen | - | - | -
CHYA2: alpha-carotene hydroxylase (alpha-cryptoxanthin forming) | alpha-Carotene + H+ + NADPH + O2 → alpha-Cryptoxanthin + H2O + NADP+ | thylakoid lumen | 1.14.99 | CRv4_Au5.s1.g1522.t1 or CRv4_Au5.s1.g2309.t1 or CRv4_Au5.s15.g5977.t1 or CRv4_Au5.s8.g14924.t1 | -
CXHY: cryptoxanthin hydroxylase | alpha-Cryptoxanthin + H+ + NADPH + O2 → H2O + Lutein + NADP+ | thylakoid lumen | 1.14.99.45 | - | -
LCYB: lycopene cyclase (beta-carotene producing) | gamma-Carotene ⇌ beta-Carotene | thylakoid lumen | 5.5.1.19 | CRv4_Au5.s41.g11880.t1 | -
BCAROH: beta-carotene hydroxylase | beta-Carotene + H+ + NADPH + O2 ⇌ beta-Cryptoxanthin + H2O + NADP+ | thylakoid lumen | - | CRv4_Au5.s17.g7679.t1 or CRv4_Au5.s2.g9059.t1 | -
BCRPTXANH: beta-Cryptoxanthin hydroxylase | beta-Cryptoxanthin + H+ + NADPH + O2 ⇌ H2O + NADP+ + Zeaxanthin | thylakoid lumen | - | CRv4_Au5.s17.g7679.t1 or CRv4_Au5.s2.g9059.t1 | -
ANXANASCOR: antheraxanthin:ascorbate oxidoreductase | Antheraxanthin + Ascorbate ⇌ Dehydroascorbate + H2O + Zeaxanthin | thylakoid lumen | 1.23.5.1 | CRv4_Au5.s2.g9254.t1 | -
VIOXANOR: violaxanthin:ascorbate oxidoreductase | Ascorbate + Violaxanthin ⇌ Antheraxanthin + Dehydroascorbate + H2O | thylakoid lumen | 1.23.5.1 | CRv4_Au5.s2.g9254.t1 | -
ANXANOR: antheraxanthin,NADH:oxygen oxidoreductase | Antheraxanthin + H+ + NADPH + O2 → H2O + NADP+ + Violaxanthin | thylakoid lumen | 1.14.13.90 | CRv4_Au5.s2.g8454.t1 | -
NEOXANS: neoxanthin synthase | Violaxanthin ⇌ Neoxanthin | thylakoid lumen | 5.3.99.9 | - | -
ZAXANOR: zeaxanthin,NADH:oxygen oxidoreductase | H+ + NADPH + O2 + Zeaxanthin → Antheraxanthin + H2O + NADP+ | thylakoid lumen | 1.14.13.90 | CRv4_Au5.s2.g8454.t1 | -
BCAROKT: beta-carotene ketolase | beta-Carotene + Reduced ferredoxin + O2 ⇌ Echinenone + Oxidized ferredoxin + 2 H+ + H2O | thylakoid lumen | - | CRv4_Au5.s14.g5591.t1 and CRv4_Au5.s4.g11573.t1 | -
PSY: phytoene synthase | 2 Geranylgeranyl diphosphate → 2 H+ + Phytoene + 2 Diphosphate | chloroplast | - | CRv4_Au5.s11.g2516.t1 | -
PDS1: phytoene desaturase (1) | Phytoene + oxidized plastoquinone ⇌ Phytofluene + reduced plastoquinone | chloroplast | - | CRv4_Au5.s12.g3267.t1 | -
PDS2: phytoene desaturase (2) | Phytofluene + oxidized plastoquinone ⇌ reduced plastoquinone + zeta-Carotene | chloroplast | - | CRv4_Au5.s12.g3267.t1 | -
NOR: Neurosporene oxidoreductase | Neurosporene + O2 + reduced plastoquinone ⇌ 2 H2O + Lycopene + oxidized plastoquinone | chloroplast | - | CRv4_Au5.s7.g13718.t1 | -
LCYD: lycopene cyclase (delta-carotene producing) | Lycopene ⇌ delta-Carotene | chloroplast | 5.5.1.18 | CRv4_Au5.s6.g12748.t1 | -
LCYA: lycopene cyclase (alpha-carotene producing) | delta-Carotene ⇌ alpha-Carotene | chloroplast | 5.5.1.19 | CRv4_Au5.s41.g11880.t1 | -
LCYE: lycopene cyclase (epsilon-carotene producing) | delta-Carotene ⇌ epsilon-Carotene | chloroplast | 5.5.1.18 | CRv4_Au5.s6.g12748.t1 | -
LCYG: lycopene cyclase (gamma-carotene producing) | Lycopene ⇌ gamma-Carotene | chloroplast | 5.5.1.19 | CRv4_Au5.s41.g11880.t1 | -
ZDS: zeta-carotene desaturase | O2 + reduced plastoquinone + zeta-Carotene ⇌ 2 H2O + Neurosporene + oxidized plastoquinone | chloroplast | - | CRv4_Au5.s7.g13718.t1 | -